Steroid biosynthesis in Saccharomyces cerevisiae S288C (part 1 of 3)
Subsystem of ecYeastGEM_Osm (SysBioChalmers/workshops), a genome-scale metabolic model of Saccharomyces cerevisiae S288C. It holds 374 reactions and 25 genes.

reaction | equation | compartment | EC | gene rule | PMID
r_0244No1: C-s24 sterol reductase (No1) | ergosta-5,7,22,24(28)-tetraen-3beta-ol [endoplasmic reticulum] + H+ [endoplasmic reticulum] + NADPH [endoplasmic reticulum] + 0.00040219 prot_P25340 [cytoplasm] → ergosterol [endoplasmic reticulum] + NADP(+) [endoplasmic reticulum] | several | - | ERG4 | -
r_0698No1: lanosterol synthase (No1) | (S)-2,3-epoxysqualene + 0.14343 prot_P38604 → lanosterol | cytoplasm | - | ERG7 | -
r_0317No1: cytochrome P450 lanosterol 14-alpha-demethylase (NADP) (No1) | 2 H+ + lanosterol + 3 NADPH + 3 oxygen + 8.1699e-05 prot_P10614 + 8.1699e-05 prot_P16603 → 4,4-dimethyl-5alpha-cholesta-8,14,24-trien-3beta-ol + formate + 4 H2O + 3 NADP(+) | cytoplasm | - | ERG11 and NCP1 | -
r_0231No1: C-14 sterol reductase (No1) | 4,4-dimethyl-5alpha-cholesta-8,14,24-trien-3beta-ol + H+ + NADPH + 0.00429 prot_P32462 → 14-demethyllanosterol + NADP(+) | cytoplasm | - | ERG24 | -
r_0241No1: C-4 sterol methyl oxidase (4,4-dimethylzymosterol) (No1) | 14-demethyllanosterol + 3 H+ + 3 NADPH + 3 oxygen + 3.0068e-07 prot_P53045 → 4beta-methylzymosterol-4alpha-carboxylic acid + 4 H2O + 3 NADP(+) | cytoplasm | - | ERG25 | -
r_0235No1: C-3 sterol dehydrogenase (4-methylzymosterol) (No1) | 4beta-methylzymosterol-4alpha-carboxylic acid + NAD + 2.3304e-08 prot_P53199 → 3-dehydro-4-methylzymosterol + CO2 + H+ + NADH | cytoplasm | - | ERG26 | -
r_0236No1: C-3 sterol keto reductase (4-methylzymosterol) (No1) | 3-dehydro-4-methylzymosterol + H+ + NADPH + 0.00038052 prot_Q12452 → 4alpha-methylzymosterol + NADP(+) | cytoplasm | - | ERG27 | -
r_0238No1: C-4 methyl sterol oxidase (No1) | 4alpha-methylzymosterol + H+ + NADPH + oxygen + 3.0068e-07 prot_P53045 → H2O + NADP(+) + zymosterol intermediate 1a | cytoplasm | - | ERG25 | -
r_0234No1: C-3 sterol dehydrogenase (No1) | NADP(+) + zymosterol intermediate 1c + 2.3304e-08 prot_P53199 → CO2 + H+ + NADPH + zymosterol intermediate 2 | cytoplasm | - | ERG26 | -
r_0237No1: C-3 sterol keto reductase (zymosterol) (No1) | H+ + NADPH + zymosterol intermediate 2 + 0.00038052 prot_Q12452 → NADP(+) + zymosterol | cytoplasm | - | ERG27 | -
r_0986No1: S-adenosyl-methionine delta-24-sterol-c-methyltransferase (No1) | S-adenosyl-L-methionine + zymosterol + 0.025253 prot_P25087 → fecosterol + H+ + S-adenosyl-L-homocysteine | cytoplasm | - | ERG6 | -
r_0243No1: C-8 sterol isomerase (No1) | fecosterol + 1.6633e-08 prot_P32352 → episterol | cytoplasm | - | ERG2 | -
r_0242No1: C-5 sterol desaturase (No1) | episterol + H+ + NADPH + oxygen + 0.018519 prot_P32353 → ergosta-5,7,24(28)-trien-3beta-ol + 2 H2O + NADP(+) | cytoplasm | - | ERG3 | -
r_0233No1: C-22 sterol desaturase (NADP) (No1) | ergosta-5,7,24(28)-trien-3beta-ol + H+ + NADPH + oxygen + 0.018519 prot_P54781 → ergosta-5,7,22,24(28)-tetraen-3beta-ol + 2 H2O + NADP(+) | cytoplasm | - | ERG5 | -
r_0239No1: C-4 methyl sterol oxidase (No1) | H+ + NADPH + oxygen + zymosterol intermediate 1a + 3.0068e-07 prot_P53045 → 2 H2O + NADP(+) + zymosterol intermediate 1b | cytoplasm | - | ERG25 | -
r_0240No1: C-4 methyl sterol oxidase (No1) | H+ + NADPH + oxygen + zymosterol intermediate 1b + 3.0068e-07 prot_P53045 → H2O + NADP(+) + zymosterol intermediate 1c | cytoplasm | - | ERG25 | -
r_1010No1: squalene epoxidase (NAD) (No1) | H+ [endoplasmic reticulum] + NADH [endoplasmic reticulum] + oxygen [endoplasmic reticulum] + squalene [endoplasmic reticulum] + 0.003655 prot_P32476 [cytoplasm] → (S)-2,3-epoxysqualene [endoplasmic reticulum] + H2O [endoplasmic reticulum] + NAD [endoplasmic reticulum] | several | - | ERG1 | -
r_1011No1: squalene epoxidase (NADP) (No1) | H+ [endoplasmic reticulum] + NADPH [endoplasmic reticulum] + oxygen [endoplasmic reticulum] + squalene [endoplasmic reticulum] + 0.003655 prot_P32476 [cytoplasm] → (S)-2,3-epoxysqualene [endoplasmic reticulum] + H2O [endoplasmic reticulum] + NADP(+) [endoplasmic reticulum] | several | - | ERG1 | -
r_1012No1: squalene synthase (No1) | 2 farnesyl diphosphate + H+ + NADPH + 0.00016835 prot_P29704 → 2 diphosphate + NADP(+) + squalene | cytoplasm | - | ERG9 | -
arm_r_2340: 1-acyl-sn-glycerol-3-phosphate acyltransferase (1-16:0, 2-18:1), lipid particle (arm) | oleoyl-CoA + 1-acyl-sn-glycerol 3-phosphate (16:0) → pmet_r_2340 | lipid particle | - | SLC1 or TGL4 or TGL5 | -
r_2340No1: 1-acyl-sn-glycerol-3-phosphate acyltransferase (1-16:0, 2-18:1), lipid particle (No1) | 0.0037037 prot_P33333 [cytoplasm] + pmet_r_2340 [lipid particle] → CoA [lipid particle] + phosphatidate (1-16:0, 2-18:1) [lipid particle] | several | - | SLC1 | -
r_2340No2: 1-acyl-sn-glycerol-3-phosphate acyltransferase (1-16:0, 2-18:1), lipid particle (No2) | pmet_r_2340 [lipid particle] + 2.2584e-05 prot_P36165 [cytoplasm] → CoA [lipid particle] + phosphatidate (1-16:0, 2-18:1) [lipid particle] | several | - | TGL4 | -
r_2340No3: 1-acyl-sn-glycerol-3-phosphate acyltransferase (1-16:0, 2-18:1), lipid particle (No3) | pmet_r_2340 [lipid particle] + 2.2584e-05 prot_Q12043 [cytoplasm] → CoA [lipid particle] + phosphatidate (1-16:0, 2-18:1) [lipid particle] | several | - | TGL5 | -
arm_r_2341: 1-acyl-sn-glycerol-3-phosphate acyltransferase (1-16:1, 2-18:1), lipid particle (arm) | oleoyl-CoA + 1-acyl-sn-glycerol 3-phosphate (16:1) → pmet_r_2341 | lipid particle | - | SLC1 or TGL4 or TGL5 | -
r_2341No1: 1-acyl-sn-glycerol-3-phosphate acyltransferase (1-16:1, 2-18:1), lipid particle (No1) | 0.0037037 prot_P33333 [cytoplasm] + pmet_r_2341 [lipid particle] → CoA [lipid particle] + phosphatidate (1-16:1, 2-18:1) [lipid particle] | several | - | SLC1 | -
r_2341No2: 1-acyl-sn-glycerol-3-phosphate acyltransferase (1-16:1, 2-18:1), lipid particle (No2) | 2.2584e-05 prot_P36165 [cytoplasm] + pmet_r_2341 [lipid particle] → CoA [lipid particle] + phosphatidate (1-16:1, 2-18:1) [lipid particle] | several | - | TGL4 | -
r_2341No3: 1-acyl-sn-glycerol-3-phosphate acyltransferase (1-16:1, 2-18:1), lipid particle (No3) | 2.2584e-05 prot_Q12043 [cytoplasm] + pmet_r_2341 [lipid particle] → CoA [lipid particle] + phosphatidate (1-16:1, 2-18:1) [lipid particle] | several | - | TGL5 | -
arm_r_2342: 1-acyl-sn-glycerol-3-phosphate acyltransferase (1-18:0, 2-18:1), lipid particle (arm) | oleoyl-CoA + 1-acyl-sn-glycerol 3-phosphate (18:0) → pmet_r_2342 | lipid particle | - | SLC1 or TGL4 or TGL5 | -
r_2342No1: 1-acyl-sn-glycerol-3-phosphate acyltransferase (1-18:0, 2-18:1), lipid particle (No1) | 0.0037037 prot_P33333 [cytoplasm] + pmet_r_2342 [lipid particle] → CoA [lipid particle] + phosphatidate (1-18:0, 2-18:1) [lipid particle] | several | - | SLC1 | -
r_2342No2: 1-acyl-sn-glycerol-3-phosphate acyltransferase (1-18:0, 2-18:1), lipid particle (No2) | 2.2584e-05 prot_P36165 [cytoplasm] + pmet_r_2342 [lipid particle] → CoA [lipid particle] + phosphatidate (1-18:0, 2-18:1) [lipid particle] | several | - | TGL4 | -
r_2342No3: 1-acyl-sn-glycerol-3-phosphate acyltransferase (1-18:0, 2-18:1), lipid particle (No3) | 2.2584e-05 prot_Q12043 [cytoplasm] + pmet_r_2342 [lipid particle] → CoA [lipid particle] + phosphatidate (1-18:0, 2-18:1) [lipid particle] | several | - | TGL5 | -
arm_r_2343: 1-acyl-sn-glycerol-3-phosphate acyltransferase (1-18:1, 2-18:1), lipid particle (arm) | oleoyl-CoA + 1-acyl-sn-glycerol 3-phosphate (18:1) → pmet_r_2343 | lipid particle | - | SLC1 or TGL4 or TGL5 | -
r_2343No1: 1-acyl-sn-glycerol-3-phosphate acyltransferase (1-18:1, 2-18:1), lipid particle (No1) | 0.0037037 prot_P33333 [cytoplasm] + pmet_r_2343 [lipid particle] → CoA [lipid particle] + phosphatidate (1-18:1, 2-18:1) [lipid particle] | several | - | SLC1 | -
r_2343No2: 1-acyl-sn-glycerol-3-phosphate acyltransferase (1-18:1, 2-18:1), lipid particle (No2) | 2.2584e-05 prot_P36165 [cytoplasm] + pmet_r_2343 [lipid particle] → CoA [lipid particle] + phosphatidate (1-18:1, 2-18:1) [lipid particle] | several | - | TGL4 | -
r_2343No3: 1-acyl-sn-glycerol-3-phosphate acyltransferase (1-18:1, 2-18:1), lipid particle (No3) | 2.2584e-05 prot_Q12043 [cytoplasm] + pmet_r_2343 [lipid particle] → CoA [lipid particle] + phosphatidate (1-18:1, 2-18:1) [lipid particle] | several | - | TGL5 | -
arm_r_2368: diacylglycerol acyltransferase (1-16:0, 2-16:1, 3-16:0), ER membrane (arm) | palmitoyl-CoA + diglyceride (1-16:0, 2-16:1) → pmet_r_2368 | endoplasmic reticulum membrane | - | ARE1 or ARE2 or DGA1 | -
r_2368No1: diacylglycerol acyltransferase (1-16:0, 2-16:1, 3-16:0), ER membrane (No1) | 2.69e-08 prot_P25628 [cytoplasm] + pmet_r_2368 [endoplasmic reticulum membrane] → CoA [endoplasmic reticulum membrane] + triglyceride (1-16:0, 2-16:1, 3-16:0) [endoplasmic reticulum membrane] | several | - | ARE1 | -
r_2368No2: diacylglycerol acyltransferase (1-16:0, 2-16:1, 3-16:0), ER membrane (No2) | 2.69e-08 prot_P53629 [cytoplasm] + pmet_r_2368 [endoplasmic reticulum membrane] → CoA [endoplasmic reticulum membrane] + triglyceride (1-16:0, 2-16:1, 3-16:0) [endoplasmic reticulum membrane] | several | - | ARE2 | -
r_2368No3: diacylglycerol acyltransferase (1-16:0, 2-16:1, 3-16:0), ER membrane (No3) | pmet_r_2368 [endoplasmic reticulum membrane] + 0.00030193 prot_Q08650 [cytoplasm] → CoA [endoplasmic reticulum membrane] + triglyceride (1-16:0, 2-16:1, 3-16:0) [endoplasmic reticulum membrane] | several | - | DGA1 | -
arm_r_2369: diacylglycerol acyltransferase (1-16:0, 2-18:1, 3-16:0), ER membrane (arm) | palmitoyl-CoA + diglyceride (1-16:0, 2-18:1) → pmet_r_2369 | endoplasmic reticulum membrane | - | ARE1 or ARE2 or DGA1 | -
r_2369No1: diacylglycerol acyltransferase (1-16:0, 2-18:1, 3-16:0), ER membrane (No1) | 2.69e-08 prot_P25628 [cytoplasm] + pmet_r_2369 [endoplasmic reticulum membrane] → CoA [endoplasmic reticulum membrane] + triglyceride (1-16:0, 2-18:1, 3-16:0) [endoplasmic reticulum membrane] | several | - | ARE1 | -
r_2369No2: diacylglycerol acyltransferase (1-16:0, 2-18:1, 3-16:0), ER membrane (No2) | 2.69e-08 prot_P53629 [cytoplasm] + pmet_r_2369 [endoplasmic reticulum membrane] → CoA [endoplasmic reticulum membrane] + triglyceride (1-16:0, 2-18:1, 3-16:0) [endoplasmic reticulum membrane] | several | - | ARE2 | -
r_2369No3: diacylglycerol acyltransferase (1-16:0, 2-18:1, 3-16:0), ER membrane (No3) | 0.00030193 prot_Q08650 [cytoplasm] + pmet_r_2369 [endoplasmic reticulum membrane] → CoA [endoplasmic reticulum membrane] + triglyceride (1-16:0, 2-18:1, 3-16:0) [endoplasmic reticulum membrane] | several | - | DGA1 | -
arm_r_2370: diacylglycerol acyltransferase (1-16:1, 2-16:1, 3-16:0), ER membrane (arm) | palmitoyl-CoA + diglyceride (1-16:1, 2-16:1) → pmet_r_2370 | endoplasmic reticulum membrane | - | ARE1 or ARE2 or DGA1 | -
r_2370No1: diacylglycerol acyltransferase (1-16:1, 2-16:1, 3-16:0), ER membrane (No1) | 2.69e-08 prot_P25628 [cytoplasm] + pmet_r_2370 [endoplasmic reticulum membrane] → CoA [endoplasmic reticulum membrane] + triglyceride (1-16:1, 2-16:1, 3-16:0) [endoplasmic reticulum membrane] | several | - | ARE1 | -
r_2370No2: diacylglycerol acyltransferase (1-16:1, 2-16:1, 3-16:0), ER membrane (No2) | 2.69e-08 prot_P53629 [cytoplasm] + pmet_r_2370 [endoplasmic reticulum membrane] → CoA [endoplasmic reticulum membrane] + triglyceride (1-16:1, 2-16:1, 3-16:0) [endoplasmic reticulum membrane] | several | - | ARE2 | -
r_2370No3: diacylglycerol acyltransferase (1-16:1, 2-16:1, 3-16:0), ER membrane (No3) | 0.00030193 prot_Q08650 [cytoplasm] + pmet_r_2370 [endoplasmic reticulum membrane] → CoA [endoplasmic reticulum membrane] + triglyceride (1-16:1, 2-16:1, 3-16:0) [endoplasmic reticulum membrane] | several | - | DGA1 | -
arm_r_2371: diacylglycerol acyltransferase (1-16:1, 2-18:1, 3-16:0), ER membrane (arm) | palmitoyl-CoA + diglyceride (1-16:1, 2-18:1) → pmet_r_2371 | endoplasmic reticulum membrane | - | ARE1 or ARE2 or DGA1 | -
r_2371No1: diacylglycerol acyltransferase (1-16:1, 2-18:1, 3-16:0), ER membrane (No1) | 2.69e-08 prot_P25628 [cytoplasm] + pmet_r_2371 [endoplasmic reticulum membrane] → CoA [endoplasmic reticulum membrane] + triglyceride (1-16:1, 2-18:1, 3-16:0) [endoplasmic reticulum membrane] | several | - | ARE1 | -
r_2371No2: diacylglycerol acyltransferase (1-16:1, 2-18:1, 3-16:0), ER membrane (No2) | 2.69e-08 prot_P53629 [cytoplasm] + pmet_r_2371 [endoplasmic reticulum membrane] → CoA [endoplasmic reticulum membrane] + triglyceride (1-16:1, 2-18:1, 3-16:0) [endoplasmic reticulum membrane] | several | - | ARE2 | -
r_2371No3: diacylglycerol acyltransferase (1-16:1, 2-18:1, 3-16:0), ER membrane (No3) | 0.00030193 prot_Q08650 [cytoplasm] + pmet_r_2371 [endoplasmic reticulum membrane] → CoA [endoplasmic reticulum membrane] + triglyceride (1-16:1, 2-18:1, 3-16:0) [endoplasmic reticulum membrane] | several | - | DGA1 | -
arm_r_2372: diacylglycerol acyltransferase (1-18:0, 2-16:1, 3-16:0), ER membrane (arm) | palmitoyl-CoA + diglyceride (1-18:0, 2-16:1) → pmet_r_2372 | endoplasmic reticulum membrane | - | ARE1 or ARE2 or DGA1 | -
r_2372No1: diacylglycerol acyltransferase (1-18:0, 2-16:1, 3-16:0), ER membrane (No1) | 2.69e-08 prot_P25628 [cytoplasm] + pmet_r_2372 [endoplasmic reticulum membrane] → CoA [endoplasmic reticulum membrane] + triglyceride (1-18:0, 2-16:1, 3-16:0) [endoplasmic reticulum membrane] | several | - | ARE1 | -
r_2372No2: diacylglycerol acyltransferase (1-18:0, 2-16:1, 3-16:0), ER membrane (No2) | 2.69e-08 prot_P53629 [cytoplasm] + pmet_r_2372 [endoplasmic reticulum membrane] → CoA [endoplasmic reticulum membrane] + triglyceride (1-18:0, 2-16:1, 3-16:0) [endoplasmic reticulum membrane] | several | - | ARE2 | -
r_2372No3: diacylglycerol acyltransferase (1-18:0, 2-16:1, 3-16:0), ER membrane (No3) | 0.00030193 prot_Q08650 [cytoplasm] + pmet_r_2372 [endoplasmic reticulum membrane] → CoA [endoplasmic reticulum membrane] + triglyceride (1-18:0, 2-16:1, 3-16:0) [endoplasmic reticulum membrane] | several | - | DGA1 | -
arm_r_2373: diacylglycerol acyltransferase (1-18:0, 2-18:1, 3-16:0), ER membrane (arm) | palmitoyl-CoA + diglyceride (1-18:0, 2-18:1) → pmet_r_2373 | endoplasmic reticulum membrane | - | ARE1 or ARE2 or DGA1 | -
r_2373No1: diacylglycerol acyltransferase (1-18:0, 2-18:1, 3-16:0), ER membrane (No1) | 2.69e-08 prot_P25628 [cytoplasm] + pmet_r_2373 [endoplasmic reticulum membrane] → CoA [endoplasmic reticulum membrane] + triglyceride (1-18:0, 2-18:1, 3-16:0) [endoplasmic reticulum membrane] | several | - | ARE1 | -
r_2373No2: diacylglycerol acyltransferase (1-18:0, 2-18:1, 3-16:0), ER membrane (No2) | 2.69e-08 prot_P53629 [cytoplasm] + pmet_r_2373 [endoplasmic reticulum membrane] → CoA [endoplasmic reticulum membrane] + triglyceride (1-18:0, 2-18:1, 3-16:0) [endoplasmic reticulum membrane] | several | - | ARE2 | -
r_2373No3: diacylglycerol acyltransferase (1-18:0, 2-18:1, 3-16:0), ER membrane (No3) | 0.00030193 prot_Q08650 [cytoplasm] + pmet_r_2373 [endoplasmic reticulum membrane] → CoA [endoplasmic reticulum membrane] + triglyceride (1-18:0, 2-18:1, 3-16:0) [endoplasmic reticulum membrane] | several | - | DGA1 | -
arm_r_2374: diacylglycerol acyltransferase (1-18:1, 2-16:1, 3-16:0), ER membrane (arm) | palmitoyl-CoA + diglyceride (1-18:1, 2-16:1) → pmet_r_2374 | endoplasmic reticulum membrane | - | ARE1 or ARE2 or DGA1 | -
r_2374No1: diacylglycerol acyltransferase (1-18:1, 2-16:1, 3-16:0), ER membrane (No1) | 2.69e-08 prot_P25628 [cytoplasm] + pmet_r_2374 [endoplasmic reticulum membrane] → CoA [endoplasmic reticulum membrane] + triglyceride (1-18:1, 2-16:1, 3-16:0) [endoplasmic reticulum membrane] | several | - | ARE1 | -
r_2374No2: diacylglycerol acyltransferase (1-18:1, 2-16:1, 3-16:0), ER membrane (No2) | 2.69e-08 prot_P53629 [cytoplasm] + pmet_r_2374 [endoplasmic reticulum membrane] → CoA [endoplasmic reticulum membrane] + triglyceride (1-18:1, 2-16:1, 3-16:0) [endoplasmic reticulum membrane] | several | - | ARE2 | -
r_2374No3: diacylglycerol acyltransferase (1-18:1, 2-16:1, 3-16:0), ER membrane (No3) | 0.00030193 prot_Q08650 [cytoplasm] + pmet_r_2374 [endoplasmic reticulum membrane] → CoA [endoplasmic reticulum membrane] + triglyceride (1-18:1, 2-16:1, 3-16:0) [endoplasmic reticulum membrane] | several | - | DGA1 | -
arm_r_2375: diacylglycerol acyltransferase (1-18:1, 2-18:1, 3-16:0), ER membrane (arm) | palmitoyl-CoA + diglyceride (1-18:1, 2-18:1) → pmet_r_2375 | endoplasmic reticulum membrane | - | ARE1 or ARE2 or DGA1 | -
r_2375No1: diacylglycerol acyltransferase (1-18:1, 2-18:1, 3-16:0), ER membrane (No1) | 2.69e-08 prot_P25628 [cytoplasm] + pmet_r_2375 [endoplasmic reticulum membrane] → CoA [endoplasmic reticulum membrane] + triglyceride (1-18:1, 2-18:1, 3-16:0) [endoplasmic reticulum membrane] | several | - | ARE1 | -
r_2375No2: diacylglycerol acyltransferase (1-18:1, 2-18:1, 3-16:0), ER membrane (No2) | 2.69e-08 prot_P53629 [cytoplasm] + pmet_r_2375 [endoplasmic reticulum membrane] → CoA [endoplasmic reticulum membrane] + triglyceride (1-18:1, 2-18:1, 3-16:0) [endoplasmic reticulum membrane] | several | - | ARE2 | -
r_2375No3: diacylglycerol acyltransferase (1-18:1, 2-18:1, 3-16:0), ER membrane (No3) | 0.00030193 prot_Q08650 [cytoplasm] + pmet_r_2375 [endoplasmic reticulum membrane] → CoA [endoplasmic reticulum membrane] + triglyceride (1-18:1, 2-18:1, 3-16:0) [endoplasmic reticulum membrane] | several | - | DGA1 | -
arm_r_2384: diacylglycerol acyltransferase (1-16:0, 2-16:1, 3-18:0), ER membrane (arm) | stearoyl-CoA + diglyceride (1-16:0, 2-16:1) → pmet_r_2384 | endoplasmic reticulum membrane | - | ARE1 or ARE2 or DGA1 | -
r_2384No1: diacylglycerol acyltransferase (1-16:0, 2-16:1, 3-18:0), ER membrane (No1) | 2.69e-08 prot_P25628 [cytoplasm] + pmet_r_2384 [endoplasmic reticulum membrane] → CoA [endoplasmic reticulum membrane] + triglyceride (1-16:0, 2-16:1, 3-18:0) [endoplasmic reticulum membrane] | several | - | ARE1 | -
r_2384No2: diacylglycerol acyltransferase (1-16:0, 2-16:1, 3-18:0), ER membrane (No2) | 2.69e-08 prot_P53629 [cytoplasm] + pmet_r_2384 [endoplasmic reticulum membrane] → CoA [endoplasmic reticulum membrane] + triglyceride (1-16:0, 2-16:1, 3-18:0) [endoplasmic reticulum membrane] | several | - | ARE2 | -
r_2384No3: diacylglycerol acyltransferase (1-16:0, 2-16:1, 3-18:0), ER membrane (No3) | 0.00030193 prot_Q08650 [cytoplasm] + pmet_r_2384 [endoplasmic reticulum membrane] → CoA [endoplasmic reticulum membrane] + triglyceride (1-16:0, 2-16:1, 3-18:0) [endoplasmic reticulum membrane] | several | - | DGA1 | -
arm_r_2385: diacylglycerol acyltransferase (1-16:0, 2-18:1, 3-18:0), ER membrane (arm) | stearoyl-CoA + diglyceride (1-16:0, 2-18:1) → pmet_r_2385 | endoplasmic reticulum membrane | - | ARE1 or ARE2 or DGA1 | -
r_2385No1: diacylglycerol acyltransferase (1-16:0, 2-18:1, 3-18:0), ER membrane (No1) | 2.69e-08 prot_P25628 [cytoplasm] + pmet_r_2385 [endoplasmic reticulum membrane] → CoA [endoplasmic reticulum membrane] + triglyceride (1-16:0, 2-18:1, 3-18:0) [endoplasmic reticulum membrane] | several | - | ARE1 | -
r_2385No2: diacylglycerol acyltransferase (1-16:0, 2-18:1, 3-18:0), ER membrane (No2) | 2.69e-08 prot_P53629 [cytoplasm] + pmet_r_2385 [endoplasmic reticulum membrane] → CoA [endoplasmic reticulum membrane] + triglyceride (1-16:0, 2-18:1, 3-18:0) [endoplasmic reticulum membrane] | several | - | ARE2 | -
r_2385No3: diacylglycerol acyltransferase (1-16:0, 2-18:1, 3-18:0), ER membrane (No3) | 0.00030193 prot_Q08650 [cytoplasm] + pmet_r_2385 [endoplasmic reticulum membrane] → CoA [endoplasmic reticulum membrane] + triglyceride (1-16:0, 2-18:1, 3-18:0) [endoplasmic reticulum membrane] | several | - | DGA1 | -
arm_r_2386: diacylglycerol acyltransferase (1-16:1, 2-16:1, 3-18:0), ER membrane (arm) | stearoyl-CoA + diglyceride (1-16:1, 2-16:1) → pmet_r_2386 | endoplasmic reticulum membrane | - | ARE1 or ARE2 or DGA1 | -
r_2386No1: diacylglycerol acyltransferase (1-16:1, 2-16:1, 3-18:0), ER membrane (No1) | 2.69e-08 prot_P25628 [cytoplasm] + pmet_r_2386 [endoplasmic reticulum membrane] → CoA [endoplasmic reticulum membrane] + triglyceride (1-16:1, 2-16:1, 3-18:0) [endoplasmic reticulum membrane] | several | - | ARE1 | -
r_2386No2: diacylglycerol acyltransferase (1-16:1, 2-16:1, 3-18:0), ER membrane (No2) | 2.69e-08 prot_P53629 [cytoplasm] + pmet_r_2386 [endoplasmic reticulum membrane] → CoA [endoplasmic reticulum membrane] + triglyceride (1-16:1, 2-16:1, 3-18:0) [endoplasmic reticulum membrane] | several | - | ARE2 | -
r_2386No3: diacylglycerol acyltransferase (1-16:1, 2-16:1, 3-18:0), ER membrane (No3) | 0.00030193 prot_Q08650 [cytoplasm] + pmet_r_2386 [endoplasmic reticulum membrane] → CoA [endoplasmic reticulum membrane] + triglyceride (1-16:1, 2-16:1, 3-18:0) [endoplasmic reticulum membrane] | several | - | DGA1 | -
arm_r_2387: diacylglycerol acyltransferase (1-16:1, 2-18:1, 3-18:0), ER membrane (arm) | stearoyl-CoA + diglyceride (1-16:1, 2-18:1) → pmet_r_2387 | endoplasmic reticulum membrane | - | ARE1 or ARE2 or DGA1 | -
r_2387No1: diacylglycerol acyltransferase (1-16:1, 2-18:1, 3-18:0), ER membrane (No1) | 2.69e-08 prot_P25628 [cytoplasm] + pmet_r_2387 [endoplasmic reticulum membrane] → CoA [endoplasmic reticulum membrane] + triglyceride (1-16:1, 2-18:1, 3-18:0) [endoplasmic reticulum membrane] | several | - | ARE1 | -
r_2387No2: diacylglycerol acyltransferase (1-16:1, 2-18:1, 3-18:0), ER membrane (No2) | 2.69e-08 prot_P53629 [cytoplasm] + pmet_r_2387 [endoplasmic reticulum membrane] → CoA [endoplasmic reticulum membrane] + triglyceride (1-16:1, 2-18:1, 3-18:0) [endoplasmic reticulum membrane] | several | - | ARE2 | -
r_2387No3: diacylglycerol acyltransferase (1-16:1, 2-18:1, 3-18:0), ER membrane (No3) | 0.00030193 prot_Q08650 [cytoplasm] + pmet_r_2387 [endoplasmic reticulum membrane] → CoA [endoplasmic reticulum membrane] + triglyceride (1-16:1, 2-18:1, 3-18:0) [endoplasmic reticulum membrane] | several | - | DGA1 | -
arm_r_2388: diacylglycerol acyltransferase (1-18:0, 2-16:1, 3-18:0), ER membrane (arm) | stearoyl-CoA + diglyceride (1-18:0, 2-16:1) → pmet_r_2388 | endoplasmic reticulum membrane | - | ARE1 or ARE2 or DGA1 | -
r_2388No1: diacylglycerol acyltransferase (1-18:0, 2-16:1, 3-18:0), ER membrane (No1) | 2.69e-08 prot_P25628 [cytoplasm] + pmet_r_2388 [endoplasmic reticulum membrane] → CoA [endoplasmic reticulum membrane] + triglyceride (1-18:0, 2-16:1, 3-18:0) [endoplasmic reticulum membrane] | several | - | ARE1 | -
r_2388No2: diacylglycerol acyltransferase (1-18:0, 2-16:1, 3-18:0), ER membrane (No2) | 2.69e-08 prot_P53629 [cytoplasm] + pmet_r_2388 [endoplasmic reticulum membrane] → CoA [endoplasmic reticulum membrane] + triglyceride (1-18:0, 2-16:1, 3-18:0) [endoplasmic reticulum membrane] | several | - | ARE2 | -
r_2388No3: diacylglycerol acyltransferase (1-18:0, 2-16:1, 3-18:0), ER membrane (No3) | 0.00030193 prot_Q08650 [cytoplasm] + pmet_r_2388 [endoplasmic reticulum membrane] → CoA [endoplasmic reticulum membrane] + triglyceride (1-18:0, 2-16:1, 3-18:0) [endoplasmic reticulum membrane] | several | - | DGA1 | -
arm_r_2389: diacylglycerol acyltransferase (1-18:0, 2-18:1, 3-18:0), ER membrane (arm) | stearoyl-CoA + diglyceride (1-18:0, 2-18:1) → pmet_r_2389 | endoplasmic reticulum membrane | - | ARE1 or ARE2 or DGA1 | -
r_2389No1: diacylglycerol acyltransferase (1-18:0, 2-18:1, 3-18:0), ER membrane (No1) | 2.69e-08 prot_P25628 [cytoplasm] + pmet_r_2389 [endoplasmic reticulum membrane] → CoA [endoplasmic reticulum membrane] + triglyceride (1-18:0, 2-18:1, 3-18:0) [endoplasmic reticulum membrane] | several | - | ARE1 | -
r_2389No2: diacylglycerol acyltransferase (1-18:0, 2-18:1, 3-18:0), ER membrane (No2) | 2.69e-08 prot_P53629 [cytoplasm] + pmet_r_2389 [endoplasmic reticulum membrane] → CoA [endoplasmic reticulum membrane] + triglyceride (1-18:0, 2-18:1, 3-18:0) [endoplasmic reticulum membrane] | several | - | ARE2 | -
r_2389No3: diacylglycerol acyltransferase (1-18:0, 2-18:1, 3-18:0), ER membrane (No3) | 0.00030193 prot_Q08650 [cytoplasm] + pmet_r_2389 [endoplasmic reticulum membrane] → CoA [endoplasmic reticulum membrane] + triglyceride (1-18:0, 2-18:1, 3-18:0) [endoplasmic reticulum membrane] | several | - | DGA1 | -
arm_r_2390: diacylglycerol acyltransferase (1-18:1, 2-16:1, 3-18:0), ER membrane (arm) | stearoyl-CoA + diglyceride (1-18:1, 2-16:1) → pmet_r_2390 | endoplasmic reticulum membrane | - | ARE1 or ARE2 or DGA1 | -
r_2390No1: diacylglycerol acyltransferase (1-18:1, 2-16:1, 3-18:0), ER membrane (No1) | 2.69e-08 prot_P25628 [cytoplasm] + pmet_r_2390 [endoplasmic reticulum membrane] → CoA [endoplasmic reticulum membrane] + triglyceride (1-18:1, 2-16:1, 3-18:0) [endoplasmic reticulum membrane] | several | - | ARE1 | -
r_2390No2: diacylglycerol acyltransferase (1-18:1, 2-16:1, 3-18:0), ER membrane (No2) | 2.69e-08 prot_P53629 [cytoplasm] + pmet_r_2390 [endoplasmic reticulum membrane] → CoA [endoplasmic reticulum membrane] + triglyceride (1-18:1, 2-16:1, 3-18:0) [endoplasmic reticulum membrane] | several | - | ARE2 | -
r_2390No3: diacylglycerol acyltransferase (1-18:1, 2-16:1, 3-18:0), ER membrane (No3) | 0.00030193 prot_Q08650 [cytoplasm] + pmet_r_2390 [endoplasmic reticulum membrane] → CoA [endoplasmic reticulum membrane] + triglyceride (1-18:1, 2-16:1, 3-18:0) [endoplasmic reticulum membrane] | several | - | DGA1 | -
arm_r_2391: diacylglycerol acyltransferase (1-18:1, 2-18:1, 3-18:0), ER membrane (arm) | stearoyl-CoA + diglyceride (1-18:1, 2-18:1) → pmet_r_2391 | endoplasmic reticulum membrane | - | ARE1 or ARE2 or DGA1 | -
r_2391No1: diacylglycerol acyltransferase (1-18:1, 2-18:1, 3-18:0), ER membrane (No1) | 2.69e-08 prot_P25628 [cytoplasm] + pmet_r_2391 [endoplasmic reticulum membrane] → CoA [endoplasmic reticulum membrane] + triglyceride (1-18:1, 2-18:1, 3-18:0) [endoplasmic reticulum membrane] | several | - | ARE1 | -
r_2391No2: diacylglycerol acyltransferase (1-18:1, 2-18:1, 3-18:0), ER membrane (No2) | 2.69e-08 prot_P53629 [cytoplasm] + pmet_r_2391 [endoplasmic reticulum membrane] → CoA [endoplasmic reticulum membrane] + triglyceride (1-18:1, 2-18:1, 3-18:0) [endoplasmic reticulum membrane] | several | - | ARE2 | -
r_2391No3: diacylglycerol acyltransferase (1-18:1, 2-18:1, 3-18:0), ER membrane (No3) | 0.00030193 prot_Q08650 [cytoplasm] + pmet_r_2391 [endoplasmic reticulum membrane] → CoA [endoplasmic reticulum membrane] + triglyceride (1-18:1, 2-18:1, 3-18:0) [endoplasmic reticulum membrane] | several | - | DGA1 | -
arm_r_3252: ergosteryl ester hydrolase (16:1), lipid particle (arm) | ergosteryl palmitoleate + H2O → pmet_r_3252 | lipid particle | - | TGL1 or YEH1 | -
r_3252No1: ergosteryl ester hydrolase (16:1), lipid particle (No1) | pmet_r_3252 [lipid particle] + 0.079365 prot_P34163 [cytoplasm] → ergosterol [lipid particle] + H+ [lipid particle] + palmitoleate [lipid particle] | several | - | TGL1 | -
r_3252No2: ergosteryl ester hydrolase (16:1), lipid particle (No2) | pmet_r_3252 [lipid particle] + 0.079365 prot_Q07804 [cytoplasm] → ergosterol [lipid particle] + H+ [lipid particle] + palmitoleate [lipid particle] | several | - | YEH1 | -
arm_r_3253: ergosteryl ester hydrolase (18:1), lipid particle (arm) | H2O + ergosteryl oleate → pmet_r_3253 | lipid particle | - | TGL1 or YEH1 | -
r_3253No1: ergosteryl ester hydrolase (18:1), lipid particle (No1) | 0.079365 prot_P34163 [cytoplasm] + pmet_r_3253 [lipid particle] → ergosterol [lipid particle] + H+ [lipid particle] + oleate [lipid particle] | several | - | TGL1 | -
r_3253No2: ergosteryl ester hydrolase (18:1), lipid particle (No2) | 0.079365 prot_Q07804 [cytoplasm] + pmet_r_3253 [lipid particle] → ergosterol [lipid particle] + H+ [lipid particle] + oleate [lipid particle] | several | - | YEH1 | -
arm_r_3264: TAG lipase (1-16:0, 2-16:1, 3-16:0), lipid particle (arm) | triglyceride (1-16:0, 2-16:1, 3-16:0) + H2O → pmet_r_3264 | lipid particle | - | LDH1 or TGL4 or TGL3 or TGL5 or ATG15 | -
r_3264No1: TAG lipase (1-16:0, 2-16:1, 3-16:0), lipid particle (No1) | pmet_r_3264 [lipid particle] + 2.2584e-05 prot_P38139 [cytoplasm] → H+ [lipid particle] + palmitate [lipid particle] + diglyceride (1-16:0, 2-16:1) [lipid particle] | several | - | LDH1 | -
r_3264No2: TAG lipase (1-16:0, 2-16:1, 3-16:0), lipid particle (No2) | 2.2584e-05 prot_P36165 [cytoplasm] + pmet_r_3264 [lipid particle] → H+ [lipid particle] + palmitate [lipid particle] + diglyceride (1-16:0, 2-16:1) [lipid particle] | several | - | TGL4 | -
r_3264No3: TAG lipase (1-16:0, 2-16:1, 3-16:0), lipid particle (No3) | pmet_r_3264 [lipid particle] + 2.2584e-05 prot_P40308 [cytoplasm] → H+ [lipid particle] + palmitate [lipid particle] + diglyceride (1-16:0, 2-16:1) [lipid particle] | several | - | TGL3 | -
r_3264No4: TAG lipase (1-16:0, 2-16:1, 3-16:0), lipid particle (No4) | 2.2584e-05 prot_Q12043 [cytoplasm] + pmet_r_3264 [lipid particle] → H+ [lipid particle] + palmitate [lipid particle] + diglyceride (1-16:0, 2-16:1) [lipid particle] | several | - | TGL5 | -
r_3264No5: TAG lipase (1-16:0, 2-16:1, 3-16:0), lipid particle (No5) | pmet_r_3264 [lipid particle] + 2.2584e-05 prot_P25641 [cytoplasm] → H+ [lipid particle] + palmitate [lipid particle] + diglyceride (1-16:0, 2-16:1) [lipid particle] | several | - | ATG15 | -
arm_r_3265: TAG lipase (1-16:0, 2-16:1, 3-16:1), lipid particle (arm) | triglyceride (1-16:0, 2-16:1, 3-16:1) + H2O → pmet_r_3265 | lipid particle | - | LDH1 or TGL4 or TGL3 or TGL5 | -
r_3265No1: TAG lipase (1-16:0, 2-16:1, 3-16:1), lipid particle (No1) | 2.2584e-05 prot_P38139 [cytoplasm] + pmet_r_3265 [lipid particle] → H+ [lipid particle] + palmitoleate [lipid particle] + diglyceride (1-16:0, 2-16:1) [lipid particle] | several | - | LDH1 | -
r_3265No2: TAG lipase (1-16:0, 2-16:1, 3-16:1), lipid particle (No2) | 2.2584e-05 prot_P36165 [cytoplasm] + pmet_r_3265 [lipid particle] → H+ [lipid particle] + palmitoleate [lipid particle] + diglyceride (1-16:0, 2-16:1) [lipid particle] | several | - | TGL4 | -
r_3265No3: TAG lipase (1-16:0, 2-16:1, 3-16:1), lipid particle (No3) | 2.2584e-05 prot_P40308 [cytoplasm] + pmet_r_3265 [lipid particle] → H+ [lipid particle] + palmitoleate [lipid particle] + diglyceride (1-16:0, 2-16:1) [lipid particle] | several | - | TGL3 | -
r_3265No4: TAG lipase (1-16:0, 2-16:1, 3-16:1), lipid particle (No4) | 2.2584e-05 prot_Q12043 [cytoplasm] + pmet_r_3265 [lipid particle] → H+ [lipid particle] + palmitoleate [lipid particle] + diglyceride (1-16:0, 2-16:1) [lipid particle] | several | - | TGL5 | -
arm_r_3266: TAG lipase (1-16:0, 2-16:1, 3-18:0), lipid particle (arm) | triglyceride (1-16:0, 2-16:1, 3-18:0) + H2O → pmet_r_3266 | lipid particle | - | LDH1 or TGL4 or TGL3 or TGL5 | -
r_3266No1: TAG lipase (1-16:0, 2-16:1, 3-18:0), lipid particle (No1) | 2.2584e-05 prot_P38139 [cytoplasm] + pmet_r_3266 [lipid particle] → H+ [lipid particle] + stearate [lipid particle] + diglyceride (1-16:0, 2-16:1) [lipid particle] | several | - | LDH1 | -
r_3266No2: TAG lipase (1-16:0, 2-16:1, 3-18:0), lipid particle (No2) | 2.2584e-05 prot_P36165 [cytoplasm] + pmet_r_3266 [lipid particle] → H+ [lipid particle] + stearate [lipid particle] + diglyceride (1-16:0, 2-16:1) [lipid particle] | several | - | TGL4 | -
r_3266No3: TAG lipase (1-16:0, 2-16:1, 3-18:0), lipid particle (No3) | 2.2584e-05 prot_P40308 [cytoplasm] + pmet_r_3266 [lipid particle] → H+ [lipid particle] + stearate [lipid particle] + diglyceride (1-16:0, 2-16:1) [lipid particle] | several | - | TGL3 | -
r_3266No4: TAG lipase (1-16:0, 2-16:1, 3-18:0), lipid particle (No4) | 2.2584e-05 prot_Q12043 [cytoplasm] + pmet_r_3266 [lipid particle] → H+ [lipid particle] + stearate [lipid particle] + diglyceride (1-16:0, 2-16:1) [lipid particle] | several | - | TGL5 | -
arm_r_3267: TAG lipase (1-16:0, 2-16:1, 3-18:1), lipid particle (arm) | triglyceride (1-16:0, 2-16:1, 3-18:1) + H2O → pmet_r_3267 | lipid particle | - | LDH1 or TGL4 or TGL3 or TGL5 | -
r_3267No1: TAG lipase (1-16:0, 2-16:1, 3-18:1), lipid particle (No1) | 2.2584e-05 prot_P38139 [cytoplasm] + pmet_r_3267 [lipid particle] → H+ [lipid particle] + oleate [lipid particle] + diglyceride (1-16:0, 2-16:1) [lipid particle] | several | - | LDH1 | -
r_3267No2: TAG lipase (1-16:0, 2-16:1, 3-18:1), lipid particle (No2) | 2.2584e-05 prot_P36165 [cytoplasm] + pmet_r_3267 [lipid particle] → H+ [lipid particle] + oleate [lipid particle] + diglyceride (1-16:0, 2-16:1) [lipid particle] | several | - | TGL4 | -
r_3267No3: TAG lipase (1-16:0, 2-16:1, 3-18:1), lipid particle (No3) | 2.2584e-05 prot_P40308 [cytoplasm] + pmet_r_3267 [lipid particle] → H+ [lipid particle] + oleate [lipid particle] + diglyceride (1-16:0, 2-16:1) [lipid particle] | several | - | TGL3 | -
r_3267No4: TAG lipase (1-16:0, 2-16:1, 3-18:1), lipid particle (No4) | 2.2584e-05 prot_Q12043 [cytoplasm] + pmet_r_3267 [lipid particle] → H+ [lipid particle] + oleate [lipid particle] + diglyceride (1-16:0, 2-16:1) [lipid particle] | several | - | TGL5 | -
arm_r_3268: TAG lipase (1-16:1, 2-16:1, 3-16:0), lipid particle (arm) | triglyceride (1-16:1, 2-16:1, 3-16:0) + H2O → pmet_r_3268 | lipid particle | - | LDH1 or TGL4 or TGL3 or TGL5 | -
r_3268No1: TAG lipase (1-16:1, 2-16:1, 3-16:0), lipid particle (No1) | 2.2584e-05 prot_P38139 [cytoplasm] + pmet_r_3268 [lipid particle] → H+ [lipid particle] + palmitate [lipid particle] + diglyceride (1-16:1, 2-16:1) [lipid particle] | several | - | LDH1 | -
r_3268No2: TAG lipase (1-16:1, 2-16:1, 3-16:0), lipid particle (No2) | 2.2584e-05 prot_P36165 [cytoplasm] + pmet_r_3268 [lipid particle] → H+ [lipid particle] + palmitate [lipid particle] + diglyceride (1-16:1, 2-16:1) [lipid particle] | several | - | TGL4 | -